# Cardiolipin Biosynthesis CL(i-12:0/14:0/i-16:0/18:2(9Z,11Z)) (SMP0676025)

Organism: Rattus norvegicus
Category: Metabolite Pathway / Metabolic
Propagated by homology from SMP0231172

## Summary
Cardiolipin (CL) is an important component of the inner mitochondrial membrane where it constitutes about 20% of the total lipid composition. It is essential for the optimal function of numerous enzymes that are involved in mitochondrial energy metabolism (Wikipedia). Cardiolipin biosynthesis occurs mainly in the mitochondria, but there also exists an alternative synthesis route for CDP-diacylglycerol that takes place in the endoplasmic reticulum. This second route may supplement this pathway. All membrane-localized enzymes are coloured dark green in the image. First, dihydroxyacetone phosphate (or glycerone phosphate) from glycolysis is used by the cytosolic enzyme glycerol-3-phosphate dehydrogenase [NAD(+)] to synthesize sn-glycerol 3-phosphate. Second, the mitochondrial outer membrane enzyme glycerol-3-phosphate acyltransferase esterifies an acyl-group to the sn-1 position of sn-glycerol 3-phosphate to form 1-acyl-sn-glycerol 3-phosphate (lysophosphatidic acid or LPA). Third, the enzyme 1-acyl-sn-glycerol-3-phosphate acyltransferase converts LPA into phosphatidic acid (PA or 1,2-diacyl-sn-glycerol 3-phosphate) by esterifying an acyl-group to the sn-2 position of the glycerol backbone. PA is then transferred to the inner mitochondrial membrane to continue cardiolipin synthesis. Fourth, magnesium-dependent phosphatidate cytidylyltransferase catalyzes the conversion of PA into CDP-diacylglycerol. Fifth, CDP-diacylglycerol--glycerol-3-phosphate 3-phosphatidyltransferase synthesizes phosphatidylglycerophosphate (PGP). Sixth, phosphatidylglycerophosphatase and protein-tyrosine phosphatase dephosphorylates PGP to form phosphatidylglycerol (PG). Last, cardiolipin synthase catalyzes the synthesis of cardiolipin by transferring a phosphatidyl group from a second CDP-diacylglycerol to PG. It requires a divalent metal cation cofactor.

## References
PMID 15057822, PMID 22673903, PMID 15489334, PMID 15632090